De Novo Triacylglycerol Biosynthesis TG(16:0/18:1(11Z)/22:0) (SMP0095981, PW097004)

Organism: Drosophila melanogaster
Category: Metabolic

Summary
A triglyceride (TG, triacylglycerol, TAG, or triacylglyceride) is an ester derived from glycerol and three fatty acids. Triglycerides are the main constituents of body fat in humans and other animals, as well as vegetable fat (Wikipedia). De novo biosynthesis of triglycerides is also known as the phosphatidic acid pathway. All membrane-localized enzymes are coloured dark green in the image. First, dihydroxyacetone phosphate (or glycerone phosphate) from glycolysis is used by the cytoplasmic enzyme glycerol-3-phosphate dehydrogenase [NAD(+)] to synthesize sn-glycerol 3-phosphate. Second, the mitochondrial outer membrane enzyme glycerol-3-phosphate acyltransferase esterifies an acyl-group to the sn-1 position of sn-glycerol 3-phosphate to form 1-acyl-sn-glycerol 3-phosphate (lysophosphatidic acid or LPA). The next three steps are localized to the endoplasmic reticulum membrane. The enzyme 1-acyl-sn-glycerol-3-phosphate acyltransferase converts LPA into phosphatidic acid (1,2-diacyl-sn-glycerol 3-phosphate) by esterifying an acyl-group to the sn-2 position of the glycerol backbone. Next, phosphatidate phosphatase catalyzes the conversion of phosphatidic acid into diacylglycerol. Last, the enzyme diacylglycerol O-acyltransferase synthesizes triacylglycerol from diacylglycerol and a fatty acyl-CoA.

Reactions and transport
1. NADH + Dihydroxyacetone phosphate + Hydrogen Ion => NAD + Glycerol 3-phosphate; catalyst: Glycerol-3-phosphate dehydrogenase [NAD(+)], cytoplasmic (Gpdh)
2. Palmityl-CoA + Glycerol 3-phosphate => Coenzyme A + LPA(16:0/0:0); catalyst: BcDNA.GH07066 (mino)
3. Transport: LPA(16:0/0:0) [Mitochondrial Outer Membrane] => LPA(16:0/0:0) [Endoplasmic Reticulum Membrane]
4. LPA(16:0/0:0) + cis-Vaccenoyl-CoA => Coenzyme A + PA(16:0/18:1(11Z)); catalyst: 1-acyl-sn-glycerol-3-phosphate acyltransferase (Agpat1)
5. Water + PA(16:0/18:1(11Z)) => DG(16:0/18:1(11Z)/0:0) + Phosphate; catalyst: Phosphatidate phosphatase (wun)
6. DG(16:0/18:1(11Z)/0:0) + Docosanoyl-CoA => Coenzyme A + TG(16:0/18:1(11Z)/22:0); catalyst: O-acyltransferase (CG8112)

Linked pathways
Glycolysis via Dihydroxyacetone phosphate

Proteins
Putative phosphatidate phosphatase (wun, Q9V576); BcDNA.GH07066 (mino, Q9Y137); O-acyltransferase (CG8112, Q8MYW9); 1-acyl-sn-glycerol-3-phosphate acyltransferase (Agpat1, Q9VYJ4); Glycerol-3-phosphate dehydrogenase [NAD(+)], cytoplasmic (Gpdh, Q9VML0)

Metabolites
Coenzyme A; DG(16:0/18:1(11Z)/0:0); Dihydroxyacetone phosphate; Docosanoyl-CoA; Glycerol 3-phosphate; Hydrogen Ion; LPA(16:0/0:0); NAD; NADH; PA(16:0/18:1(11Z)); Palmityl-CoA; Phosphate; TG(16:0/18:1(11Z)/22:0); Water; cis-Vaccenoyl-CoA